KBase model GCF_000269985.1: Alternate Carbon Metabolism
Organism: Kitasatospora setae KM-6054
3 reactions and 6 genes.
The model file names no subsystems; reactions are grouped by the subsystem or pathway that their identifiers have in BiGG, VMH, KEGG or MetaCyc, so a group may be only a fragment of its pathway.

reaction | equation | compartment | EC | gene rule | PMID
Lactose galactohydrolase | H2O + LACT <=> D-Glucose + Galactose | cytosol | 3.2.1.108, 3.2.1.23 | KSE_RS21965 and KSE_RS07775 and KSE_RS33545 | -
Amylomaltase (maltohexaose) | Maltose + Maltohexaose <=> D-Glucose + Maltoheptaose | cytosol | 2.4.1.25 | KSE_RS27165 | -
Arbutin 6-phosphate glucohydrolase | H2O + Arbutin-6P <=> D-glucose-6-phosphate + Quinol | cytosol | 3.2.1.86 | KSE_RS27110 and KSE_RS20170 | -

Genes: KSE_RS21965, KSE_RS07775, KSE_RS33545, KSE_RS27110, KSE_RS20170, KSE_RS27165